AGORA 1.03 Veillonella parvula Te3, DSM 2008: Transport, extracellular
Organism: Veillonella parvula Te3, DSM 2008
139 reactions and 89 genes.

1. N-Acetyl-D-glucosamine transport via PEP:Pyr PTS
   N-acetyl-D-glucosamine [extracellular space] + Phosphoenolpyruvate [cytosol] -> N-acetyl-D-glucosamine 6-phosphate(2-) [cytosol] + pyruvate [cytosol]
   Genes: 479436.15.peg.1561 and 479436.15.peg.1562

2. Transport of Pyruvate Reversible via Proton Symport
   H+ [extracellular space] + pyruvate [extracellular space] <-> H+ [cytosol] + pyruvate [cytosol]

3. Acetate Reversible Transport via Proton Symport
   acetate [extracellular space] + H+ [extracellular space] <-> acetate [cytosol] + H+ [cytosol]

4. Adenosine Transport Cnt3
   Adenosine [extracellular space] + H+ [extracellular space] <-> Adenosine [cytosol] + H+ [cytosol]

5. Adenosylcobalamin transport via ABC system
   Adenosylcobalamin [extracellular space] + ATP [cytosol] + H2O [cytosol] -> Adenosylcobalamin [cytosol] + ADP [cytosol] + H+ [cytosol] + phosphate [cytosol]
   Genes: (479436.15.peg.68 or 479436.15.peg.63) and (479436.15.peg.1131 or 479436.15.peg.62 or 479436.15.peg.67) and (479436.15.peg.66 or 479436.15.peg.61)

6. 2-oxoglutarate reversible transport via symport
   2-Oxoglutarate [extracellular space] + H+ [extracellular space] <-> 2-Oxoglutarate [cytosol] + H+ [cytosol]
   Genes: 479436.15.peg.263 or 479436.15.peg.743

7. L-alanyl-L-aspartate transport via ABC system
   L-alanyl-L-aspartate [extracellular space] + ATP [cytosol] + H2O [cytosol] -> ADP [cytosol] + L-alanyl-L-aspartate [cytosol] + H+ [cytosol] + phosphate [cytosol]
   Genes: 479436.15.peg.483 or (479436.15.peg.85 or 479436.15.peg.1551 or 479436.15.peg.1548 or 479436.15.peg.486) or (479436.15.peg.1549 or 479436.15.peg.484) or 479436.15.peg.482

8. L-alanyl-L-glutamine transport via ABC system
   L-alanyl-L-glutamine [extracellular space] + ATP [cytosol] + H2O [cytosol] -> ADP [cytosol] + L-alanyl-L-glutamine [cytosol] + H+ [cytosol] + phosphate [cytosol]
   Genes: 479436.15.peg.483 or (479436.15.peg.85 or 479436.15.peg.1551 or 479436.15.peg.1548 or 479436.15.peg.486) or (479436.15.peg.1549 or 479436.15.peg.484) or 479436.15.peg.482

9. L-alanyl-L-glutamate transport via ABC system
   L-alanyl-L-glutamate [extracellular space] + ATP [cytosol] + H2O [cytosol] -> ADP [cytosol] + L-alanyl-L-glutamate [cytosol] + H+ [cytosol] + phosphate [cytosol]
   Genes: 479436.15.peg.483 or (479436.15.peg.85 or 479436.15.peg.1551 or 479436.15.peg.1548 or 479436.15.peg.486) or (479436.15.peg.1549 or 479436.15.peg.484) or 479436.15.peg.482

10. L-alanylglycine transport via ABC system
   L-alanylglycine [extracellular space] + ATP [cytosol] + H2O [cytosol] -> ADP [cytosol] + L-alanylglycine [cytosol] + H+ [cytosol] + phosphate [cytosol]
   Genes: 479436.15.peg.483 or (479436.15.peg.85 or 479436.15.peg.1551 or 479436.15.peg.1548 or 479436.15.peg.486) or (479436.15.peg.1549 or 479436.15.peg.484) or 479436.15.peg.482

11. L-alanyl-L-histidine transport via ABC system
   L-alanyl-L-histidine [extracellular space] + ATP [cytosol] + H2O [cytosol] -> ADP [cytosol] + L-alanyl-L-histidine [cytosol] + H+ [cytosol] + phosphate [cytosol]
   Genes: 479436.15.peg.483 or (479436.15.peg.85 or 479436.15.peg.1551 or 479436.15.peg.1548 or 479436.15.peg.486) or (479436.15.peg.1549 or 479436.15.peg.484) or 479436.15.peg.482

12. L-alanyl-L-leucine transport via ABC system
   L-alanyl-L-leucine [extracellular space] + ATP [cytosol] + H2O [cytosol] -> ADP [cytosol] + L-alanyl-L-leucine [cytosol] + H+ [cytosol] + phosphate [cytosol]
   Genes: 479436.15.peg.483 or (479436.15.peg.85 or 479436.15.peg.1551 or 479436.15.peg.1548 or 479436.15.peg.486) or (479436.15.peg.1549 or 479436.15.peg.484) or 479436.15.peg.482

13. L-alanyl-L-threonine transport via ABC system
   L-alanyl-L-threonine [extracellular space] + ATP [cytosol] + H2O [cytosol] -> ADP [cytosol] + L-alanyl-L-threonine [cytosol] + H+ [cytosol] + phosphate [cytosol]
   Genes: 479436.15.peg.483 or (479436.15.peg.85 or 479436.15.peg.1551 or 479436.15.peg.1548 or 479436.15.peg.486) or (479436.15.peg.1549 or 479436.15.peg.484) or 479436.15.peg.482

14. L-Alanine Reversible Transport via Proton Symport
   L-alanine [extracellular space] + H+ [extracellular space] <-> L-alanine [cytosol] + H+ [cytosol]

15. Allatoin transport in via proton symport
   Allantoin [extracellular space] + H+ [extracellular space] <-> Allantoin [cytosol] + H+ [cytosol]
   Genes: 479436.15.peg.1783

16. arbutin transport via PEP:Pyr PTS
   Arbutin [extracellular space] + Phosphoenolpyruvate [cytosol] -> Arbutin 6-phosphate [cytosol] + pyruvate [cytosol]
   Genes: 479436.15.peg.1561 and 479436.15.peg.1562

17. L-asparagine reversible transport via proton symport
   L-asparagine [extracellular space] + H+ [extracellular space] <-> L-asparagine [cytosol] + H+ [cytosol]
   Genes: 479436.15.peg.235

18. L-aspartate transport in via proton symport
   L-aspartate(1-) [extracellular space] + H+ [extracellular space] -> L-aspartate(1-) [cytosol] + H+ [cytosol]
   Genes: 479436.15.peg.235

19. L-asparate transport via proton symport (3 H)
   L-aspartate(1-) [extracellular space] + 3 H+ [extracellular space] -> L-aspartate(1-) [cytosol] + 3 H+ [cytosol]
   Genes: 479436.15.peg.716

20. Biotin transport via ABC system
   ATP [cytosol] + Biotin [extracellular space] + H2O [cytosol] -> ADP [cytosol] + Biotin [cytosol] + H+ [cytosol] + phosphate [cytosol]
   Genes: 479436.15.peg.271 or 479436.15.peg.647

21. butanesulfonate transport via ABC system
   ATP [cytosol] + butanesulfonate [extracellular space] + H2O [cytosol] -> ADP [cytosol] + butanesulfonate [cytosol] + H+ [cytosol] + phosphate [cytosol]
   Genes: 479436.15.peg.1676

22. Calcium transport via proton antiport, irreversible
   calcium(2+) [extracellular space] + H+ [cytosol] -> calcium(2+) [cytosol] + H+ [extracellular space]

23. Cob(1)alamin transport via ABC system, EC 3.6.3.33
   ATP [cytosol] + Cob(I)alamin [extracellular space] + H2O [cytosol] -> ADP [cytosol] + Cob(I)alamin [cytosol] + H+ [cytosol] + phosphate [cytosol]
   Genes: (479436.15.peg.68 or 479436.15.peg.63) and (479436.15.peg.1131 or 479436.15.peg.62 or 479436.15.peg.67) and (479436.15.peg.66 or 479436.15.peg.61)

24. Cob(II)alamin transport via ABC system
   ATP [cytosol] + Cob(II)alamin [extracellular space] + H2O [cytosol] -> ADP [cytosol] + Cob(II)alamin [cytosol] + H+ [cytosol] + phosphate [cytosol]
   Genes: (479436.15.peg.68 or 479436.15.peg.63) and (479436.15.peg.1131 or 479436.15.peg.62 or 479436.15.peg.67) and (479436.15.peg.66 or 479436.15.peg.61)

25. cadmium transport out via ABC system, EC 3.6.3.3, 3.6.3.46
   ATP [cytosol] + Cadmium [cytosol] + H2O [cytosol] -> ADP [cytosol] + Cadmium [extracellular space] + H+ [cytosol] + phosphate [cytosol]
   Genes: 479436.15.peg.1767 or 479436.15.peg.1766 or 479436.15.peg.251 or 479436.15.peg.632 or 479436.15.peg.1664

26. L-cysteinylglycine transport via ABC system
   ATP [cytosol] + L-cysteinylglycine [extracellular space] + H2O [cytosol] -> ADP [cytosol] + L-cysteinylglycine [cytosol] + H+ [cytosol] + phosphate [cytosol]
   Genes: 479436.15.peg.483 or (479436.15.peg.85 or 479436.15.peg.1551 or 479436.15.peg.1548 or 479436.15.peg.486) or (479436.15.peg.1549 or 479436.15.peg.484) or 479436.15.peg.482

27. choline transport via proton symport, reversible
   Choline [extracellular space] + H+ [extracellular space] <-> Choline [cytosol] + H+ [cytosol]
   Genes: 479436.15.peg.1490

28. CO2 Transporter via Diffusion
   CO2 [extracellular space] <-> CO2 [cytosol]

29. cobalt transport in/out via permease (no H+)
   Co2+ [cytosol] <-> Co2+ [extracellular space]
   Genes: 479436.15.peg.1663

30. cytosine transport inout via proton symporter
   cytosine [extracellular space] + H+ [extracellular space] <-> cytosine [cytosol] + H+ [cytosol]
   Genes: 479436.15.peg.1783

31. L-cysteine reversible transport via proton symport
   L-cysteine [extracellular space] + H+ [extracellular space] <-> L-cysteine [cytosol] + H+ [cytosol]

32. D-Alanine Transport via Proton Symport
   D-alanine [extracellular space] + H+ [extracellular space] <-> D-alanine [cytosol] + H+ [cytosol]
   Genes: (479436.15.peg.1615) or 479436.15.peg.1615

33. Deoxyribose transport via ABC system
   ATP [cytosol] + 2-deoxy-D-ribose [extracellular space] + H2O [cytosol] -> ADP [cytosol] + 2-deoxy-D-ribose [cytosol] + H+ [cytosol] + phosphate [cytosol]
   Genes: 479436.15.peg.104 and 479436.15.peg.106 and 479436.15.peg.105 and 479436.15.peg.107

34. d_Serine transport via proton symport
   H+ [extracellular space] + D-serine [extracellular space] <-> H+ [cytosol] + D-serine [cytosol]
   Genes: 479436.15.peg.1615

35. D-Lactate Transport via Proton Symport
   H+ [extracellular space] + (R)-lactate [extracellular space] <-> H+ [cytosol] + (R)-lactate [cytosol]

36. ethanesulfonate transport via ABC system
   ATP [cytosol] + ethanesulfonate [extracellular space] + H2O [cytosol] -> ADP [cytosol] + ethanesulfonate [cytosol] + H+ [cytosol] + phosphate [cytosol]
   Genes: 479436.15.peg.1676

37. iron (II) transport via ABC system
   ATP [cytosol] + Fe2+ [extracellular space] + H2O [cytosol] -> ADP [cytosol] + Fe2+ [cytosol] + H+ [cytosol] + phosphate [cytosol]
   Genes: 479436.15.peg.629

38. iron (III) transport via ABC system, EC 3.6.3.30
   ATP [cytosol] + Fe3+ [extracellular space] + H2O [cytosol] -> ADP [cytosol] + Fe3+ [cytosol] + H+ [cytosol] + phosphate [cytosol]

39. iron (III) dicitrate transport via ABC system
   ATP [cytosol] + 2 Citrate [extracellular space] + Fe3+ [extracellular space] + H2O [cytosol] -> ADP [cytosol] + 2 Citrate [cytosol] + Fe3+ [cytosol] + H+ [cytosol] + phosphate [cytosol]
   Genes: 479436.15.peg.196 or 479436.15.peg.1343

40. Folate transport via proton simport
   Folate [extracellular space] + H+ [extracellular space] <-> Folate [cytosol] + H+ [cytosol]

41. formate transport in via proton symport
   Formate [extracellular space] + H+ [extracellular space] <-> Formate [cytosol] + H+ [cytosol]

42. D-fructose transport via PEP:Pyr PTS
   D-Fructose [extracellular space] + Phosphoenolpyruvate [cytosol] -> D-Fructose 1-phosphate [cytosol] + pyruvate [cytosol]
   Genes: 479436.15.peg.1561 and 479436.15.peg.1562 and 479436.15.peg.1566 and 479436.15.peg.1566 and 479436.15.peg.1566

43. fumarate reversible transport via symport
   Fumarate [extracellular space] + H+ [extracellular space] <-> Fumarate [cytosol] + H+ [cytosol]
   Genes: 479436.15.peg.235

44. Galactitol transport via PEP:Pyr PTS
   galactitol [extracellular space] + Phosphoenolpyruvate [cytosol] -> Galactitol 1-phosphate [cytosol] + pyruvate [cytosol]
   Genes: 479436.15.peg.1561 and 479436.15.peg.1562

45. D-glucosamine transport via PEP:Pyr PTS
   D-Glucosamine [extracellular space] + Phosphoenolpyruvate [cytosol] -> D-Glucosamine 6-phosphate [cytosol] + pyruvate [cytosol]
   Genes: 479436.15.peg.1561 and 479436.15.peg.1562

46. D-glucose transport via PEP:Pyr PTS
   D-glucose [extracellular space] + Phosphoenolpyruvate [cytosol] -> D-Glucose 6-phosphate [cytosol] + pyruvate [cytosol]
   Genes: 479436.15.peg.1561 and 479436.15.peg.1562

47. L-glutamine transport via ABC system, EC 3.6.3.21
   ATP [cytosol] + L-glutamine [extracellular space] + H2O [cytosol] -> ADP [cytosol] + L-glutamine [cytosol] + H+ [cytosol] + phosphate [cytosol]
   Genes: (479436.15.peg.357 or 479436.15.peg.176 or 479436.15.peg.788) and 479436.15.peg.304

48. L-glutamate transport via proton symport, reversible
   L-glutamate(1-) [extracellular space] + H+ [extracellular space] <-> L-glutamate(1-) [cytosol] + H+ [cytosol]
   Genes: 479436.15.peg.1591

49. Glycyl-L-asparagine transport via ABC system
   ATP [cytosol] + Glycyl-L-asparagine [extracellular space] + H2O [cytosol] -> ADP [cytosol] + Glycyl-L-asparagine [cytosol] + H+ [cytosol] + phosphate [cytosol]
   Genes: 479436.15.peg.483 or (479436.15.peg.85 or 479436.15.peg.1551 or 479436.15.peg.1548 or 479436.15.peg.486) or (479436.15.peg.1549 or 479436.15.peg.484) or 479436.15.peg.482

50. Glycyl-L-aspartate transport via ABC system
   ATP [cytosol] + Glycyl-L-aspartate [extracellular space] + H2O [cytosol] -> ADP [cytosol] + Glycyl-L-aspartate [cytosol] + H+ [cytosol] + phosphate [cytosol]
   Genes: 479436.15.peg.483 or (479436.15.peg.85 or 479436.15.peg.1551 or 479436.15.peg.1548 or 479436.15.peg.486) or (479436.15.peg.1549 or 479436.15.peg.484) or 479436.15.peg.482

51. glycerol-3-phosphate transport in via proton symport
   Glycerol 3-phosphate [extracellular space] + H+ [extracellular space] <-> Glycerol 3-phosphate [cytosol] + H+ [cytosol]
   Genes: 479436.15.peg.1768

52. Gly-Cys ABC transporter
   ATP [cytosol] + Gly-Cys [extracellular space] + H2O [cytosol] -> ADP [cytosol] + Gly-Cys [cytosol] + H+ [cytosol] + phosphate [cytosol]
   Genes: 479436.15.peg.483 or (479436.15.peg.85 or 479436.15.peg.1551 or 479436.15.peg.1548 or 479436.15.peg.486) or (479436.15.peg.1549 or 479436.15.peg.484) or 479436.15.peg.482

53. Glycyl-L-glutamine transport via ABC system
   ATP [cytosol] + Glycyl-L-glutamine [extracellular space] + H2O [cytosol] -> ADP [cytosol] + Glycyl-L-glutamine [cytosol] + H+ [cytosol] + phosphate [cytosol]
   Genes: 479436.15.peg.483 or (479436.15.peg.85 or 479436.15.peg.1551 or 479436.15.peg.1548 or 479436.15.peg.486) or (479436.15.peg.1549 or 479436.15.peg.484) or 479436.15.peg.482

54. Glycyl-L-glutamate transport via ABC system
   ATP [cytosol] + Glycyl-L-glutamate [extracellular space] + H2O [cytosol] -> ADP [cytosol] + Glycyl-L-glutamate [cytosol] + H+ [cytosol] + phosphate [cytosol]
   Genes: 479436.15.peg.483 or (479436.15.peg.85 or 479436.15.peg.1551 or 479436.15.peg.1548 or 479436.15.peg.486) or (479436.15.peg.1549 or 479436.15.peg.484) or 479436.15.peg.482

55. Transport of Glycylleucine by the Apical Pept1 Amino Acid Transporters
   Glycylleucine [extracellular space] + H+ [extracellular space] -> Glycylleucine [cytosol] + H+ [cytosol]
   Genes: 479436.15.peg.483 or (479436.15.peg.85 or 479436.15.peg.1551 or 479436.15.peg.1548 or 479436.15.peg.486) or (479436.15.peg.1549 or 479436.15.peg.484) or 479436.15.peg.482

56. Glycyl-L-methionine transport via ABC system
   ATP [cytosol] + Glycyl-L-methionine [extracellular space] + H2O [cytosol] -> ADP [cytosol] + Glycyl-L-methionine [cytosol] + H+ [cytosol] + phosphate [cytosol]
   Genes: 479436.15.peg.483 or (479436.15.peg.85 or 479436.15.peg.1551 or 479436.15.peg.1548 or 479436.15.peg.486) or (479436.15.peg.1549 or 479436.15.peg.484) or 479436.15.peg.482

57. Glycyl-L-phenylalanine transport via ABC system
   ATP [cytosol] + Glycylphenylalanine [extracellular space] + H2O [cytosol] -> ADP [cytosol] + Glycylphenylalanine [cytosol] + H+ [cytosol] + phosphate [cytosol]
   Genes: 479436.15.peg.483 or (479436.15.peg.85 or 479436.15.peg.1551 or 479436.15.peg.1548 or 479436.15.peg.486) or (479436.15.peg.1549 or 479436.15.peg.484) or 479436.15.peg.482

58. Glycyl-L-proline transport via ABC system
   ATP [cytosol] + Glycylproline [extracellular space] + H2O [cytosol] -> ADP [cytosol] + Glycylproline [cytosol] + H+ [cytosol] + phosphate [cytosol]
   Genes: 479436.15.peg.483 or (479436.15.peg.85 or 479436.15.peg.1551 or 479436.15.peg.1548 or 479436.15.peg.486) or (479436.15.peg.1549 or 479436.15.peg.484) or 479436.15.peg.482

59. Glycyl-L-tyrosine transport via ABC system
   ATP [cytosol] + Glycyl-L-tyrosine [extracellular space] + H2O [cytosol] -> ADP [cytosol] + Glycyl-L-tyrosine [cytosol] + H+ [cytosol] + phosphate [cytosol]
   Genes: 479436.15.peg.483 or (479436.15.peg.85 or 479436.15.peg.1551 or 479436.15.peg.1548 or 479436.15.peg.486) or (479436.15.peg.1549 or 479436.15.peg.484) or 479436.15.peg.482

60. Glycine Reversible Transport via Proton Symport
   Glycine [extracellular space] + H+ [extracellular space] <-> Glycine [cytosol] + H+ [cytosol]
   Genes: 479436.15.peg.1615

61. Transport of Guanine
   Guanine [extracellular space] <-> Guanine [cytosol]

62. guanine transport in via proton symport
   Guanine [extracellular space] + H+ [extracellular space] -> Guanine [cytosol] + H+ [cytosol]

63. H2O Transport via Diffusion
   H2O [extracellular space] <-> H2O [cytosol]

64. hydrogen transport
   Hydrogen [cytosol] <-> Hydrogen [extracellular space]

65. Heme transport via ABC system, EC 3.6.3.41
   ATP [cytosol] + H2O [cytosol] + Protoheme [extracellular space] -> ADP [cytosol] + H+ [cytosol] + Protoheme [cytosol] + phosphate [cytosol]

66. hexanesulfonate transport via ABC system
   ATP [cytosol] + H2O [cytosol] + hexanesulfonate [extracellular space] -> ADP [cytosol] + H+ [cytosol] + hexanesulfonate [cytosol] + phosphate [cytosol]
   Genes: 479436.15.peg.1676

67. Mercury (Hg+2) ABC transporter
   ATP [cytosol] + H2O [cytosol] + Hg2+ [cytosol] -> ADP [cytosol] + H+ [cytosol] + Hg2+ [extracellular space] + phosphate [cytosol]
   Genes: 479436.15.peg.1767 or 479436.15.peg.1766 or 479436.15.peg.251 or 479436.15.peg.632 or 479436.15.peg.1664

68. L-histidine reversible transport via proton symport
   H+ [extracellular space] + L-histidine [extracellular space] <-> H+ [cytosol] + L-histidine [cytosol]

69. Hypoxanthine Transport
   Hypoxanthine [extracellular space] <-> Hypoxanthine [cytosol]
   Genes: 479436.15.peg.1609 or 479436.15.peg.767 or 479436.15.peg.508

70. L-isoleucine transport via ABC system
   ATP [cytosol] + H2O [cytosol] + L-isoleucine [extracellular space] -> ADP [cytosol] + H+ [cytosol] + L-isoleucine [cytosol] + phosphate [cytosol]
   Genes: 479436.15.peg.660 or 479436.15.peg.662 or 479436.15.peg.664 or 479436.15.peg.663 or 479436.15.peg.661

71. L-isoleucine reversible transport via proton symport
   H+ [extracellular space] + L-isoleucine [extracellular space] <-> H+ [cytosol] + L-isoleucine [cytosol]
   Genes: 479436.15.peg.1581

72. Indole-3-acetate transport in via proton symport reversible
   H+ [extracellular space] + indole-3-acetate [extracellular space] <-> H+ [cytosol] + indole-3-acetate [cytosol]

73. isethionate transport via ABC system
   ATP [cytosol] + H2O [cytosol] + Isethionic acid [extracellular space] -> ADP [cytosol] + H+ [cytosol] + Isethionic acid [cytosol] + phosphate [cytosol]
   Genes: 479436.15.peg.1676

74. potassium proton antiporter
   H+ [extracellular space] + potassium [cytosol] <-> H+ [cytosol] + potassium [extracellular space]
   Genes: 479436.15.peg.814 or 479436.15.peg.1328 or 479436.15.peg.1327 or 479436.15.peg.813

75. L-cysteate transport via ABC system
   L-cysteate(1-) [extracellular space] + ATP [cytosol] + H2O [cytosol] -> L-cysteate(1-) [cytosol] + ADP [cytosol] + H+ [cytosol] + phosphate [cytosol]
   Genes: 479436.15.peg.1676

76. L-leucine transport via ABC system
   ATP [cytosol] + H2O [cytosol] + L-leucine [extracellular space] -> ADP [cytosol] + H+ [cytosol] + L-leucine [cytosol] + phosphate [cytosol]
   Genes: 479436.15.peg.660 or 479436.15.peg.662 or 479436.15.peg.664 or 479436.15.peg.663 or 479436.15.peg.661

77. L-leucine reversible transport via proton symport
   H+ [extracellular space] + L-leucine [extracellular space] <-> H+ [cytosol] + L-leucine [cytosol]
   Genes: 479436.15.peg.1581

78. L-lysine reversible transport via proton symport
   H+ [extracellular space] + L-lysinium(1+) [extracellular space] <-> H+ [cytosol] + L-lysinium(1+) [cytosol]
   Genes: 479436.15.peg.8

79. L-Lactate Reversible Transport via Proton Symport
   H+ [extracellular space] + (S)-lactate [extracellular space] <-> H+ [cytosol] + (S)-lactate [cytosol]
   Genes: 479436.15.peg.1584

80. na1[c]/malate symporter
   (S)-malate(2-) [extracellular space] + Sodium [extracellular space] <-> (S)-malate(2-) [cytosol] + Sodium [cytosol]
   Genes: 479436.15.peg.263 or 479436.15.peg.743

81. maltose transport via PEP:Pyr PTS
   Maltose [extracellular space] + Phosphoenolpyruvate [cytosol] -> Maltose 6-phosphate [cytosol] + pyruvate [cytosol]
   Genes: 479436.15.peg.1561 and 479436.15.peg.1562

82. L malate transport in via proton symport
   H+ [extracellular space] + (S)-malate(2-) [extracellular space] -> H+ [cytosol] + (S)-malate(2-) [cytosol]
   Genes: 479436.15.peg.235 or (479436.15.peg.263 or 479436.15.peg.743)

83. D-mannose transport via PEP:Pyr PTS
   D-Mannose [extracellular space] + Phosphoenolpyruvate [cytosol] -> D-Mannose 6-phosphate [cytosol] + pyruvate [cytosol]
   Genes: 479436.15.peg.1561 and 479436.15.peg.1562

84. L-methionyl-L-alanine transport via ABC system
   ATP [cytosol] + H2O [cytosol] + L-methionyl-L-alanine [extracellular space] -> ADP [cytosol] + H+ [cytosol] + L-methionyl-L-alanine [cytosol] + phosphate [cytosol]
   Genes: 479436.15.peg.483 or (479436.15.peg.85 or 479436.15.peg.1551 or 479436.15.peg.1548 or 479436.15.peg.486) or (479436.15.peg.1549 or 479436.15.peg.484) or 479436.15.peg.482

85. D-methionine transport via ABC system
   ATP [cytosol] + H2O [cytosol] + D-Methionine [extracellular space] -> ADP [cytosol] + H+ [cytosol] + D-Methionine [cytosol] + phosphate [cytosol]
   Genes: (479436.15.peg.260 or 479436.15.peg.1588 or 479436.15.peg.408 or 479436.15.peg.1634) and (479436.15.peg.259 or 479436.15.peg.421)

86. L-methionine S-oxide transport via ABC system
   ATP [cytosol] + H2O [cytosol] + L-Methionine Sulfoxide [extracellular space] -> ADP [cytosol] + H+ [cytosol] + L-Methionine Sulfoxide [cytosol] + phosphate [cytosol]
   Genes: (479436.15.peg.260 or 479436.15.peg.1588 or 479436.15.peg.408 or 479436.15.peg.1634) and (479436.15.peg.259 or 479436.15.peg.421)

87. L-methionine-S-oxide reductase, reversible
   L-Methionine Sulfoxide + Reduced thioredoxin <-> H2O + L-methionine + Oxidized thioredoxin  (cytosol)
   Genes: 479436.15.peg.619

88. L-methionine R-oxide transport via ABC system
   ATP [cytosol] + H2O [cytosol] + L-methionine-R-sulfoxide [extracellular space] -> ADP [cytosol] + H+ [cytosol] + L-methionine-R-sulfoxide [cytosol] + phosphate [cytosol]
   Genes: (479436.15.peg.260 or 479436.15.peg.1588 or 479436.15.peg.408 or 479436.15.peg.1634) and (479436.15.peg.259 or 479436.15.peg.421)

89. L-methionine transport via ABC system
   ATP [cytosol] + H2O [cytosol] + L-methionine [extracellular space] -> ADP [cytosol] + H+ [cytosol] + L-methionine [cytosol] + phosphate [cytosol]
   Genes: (479436.15.peg.260 or 479436.15.peg.1588 or 479436.15.peg.408 or 479436.15.peg.1634) and (479436.15.peg.259 or 479436.15.peg.421)

90. mannitol transport via PEP:Pyr PTS
   D-Mannitol [extracellular space] + Phosphoenolpyruvate [cytosol] -> D-Mannitol 1-phosphate [cytosol] + pyruvate [cytosol]
   Genes: 479436.15.peg.1561 and 479436.15.peg.1562

91. manganese transport via ABC system, EC 3.6.3.35
   ATP [cytosol] + H2O [cytosol] + Mn2+ [extracellular space] -> ADP [cytosol] + H+ [cytosol] + Mn2+ [cytosol] + phosphate [cytosol]
   Genes: 479436.15.peg.200 and 479436.15.peg.199 and 479436.15.peg.201 and 479436.15.peg.198

92. manganese transport in via proton symport
   H+ [extracellular space] + Mn2+ [extracellular space] -> H+ [cytosol] + Mn2+ [cytosol]
   Genes: 479436.15.peg.145

93. MOPS transport via ABC system
   ATP [cytosol] + H2O [cytosol] + 3-(n-Morpholino)Propanesulfonic Acid [extracellular space] -> ADP [cytosol] + H+ [cytosol] + 3-(n-Morpholino)Propanesulfonic Acid [cytosol] + phosphate [cytosol]
   Genes: 479436.15.peg.1676

94. methanesulfonate transport via ABC system (periplasm)
   ATP [cytosol] + H2O [cytosol] + methanesulfonate [extracellular space] -> ADP [cytosol] + H+ [cytosol] + methanesulfonate [cytosol] + phosphate [cytosol]
   Genes: 479436.15.peg.1676

95. Uptake of Nicotinic Acid
   Nicotinate [extracellular space] -> Nicotinate [cytosol]

96. sodium transport out via proton antiport
   H+ [extracellular space] + Sodium [cytosol] -> H+ [cytosol] + Sodium [extracellular space]
   Genes: 479436.15.peg.601 or 479436.15.peg.600

97. Transport of Ammonium ion
   Ammonium [extracellular space] <-> Ammonium [cytosol]

98. nitrate transport in via proton symport
   H+ [extracellular space] + Nitrate [extracellular space] -> H+ [cytosol] + Nitrate [cytosol]
   Genes: 479436.15.peg.218

99. O2 Transport (Diffusion)
   O2 [extracellular space] <-> O2 [cytosol]

100. Oxaloacetate transport in via proton symport reversible
   H+ [extracellular space] + Oxaloacetate [extracellular space] <-> H+ [cytosol] + Oxaloacetate [cytosol]

101. Fatty Acid Transport via Diffusion
   octadecanoate (n-C18:0) [extracellular space] <-> octadecanoate (n-C18:0) [cytosol]

102. Lead (Pb+2) ABC transporter
   ATP [cytosol] + H2O [cytosol] + Lead [cytosol] -> ADP [cytosol] + H+ [cytosol] + Lead [extracellular space] + phosphate [cytosol]
   Genes: 479436.15.peg.1767 or 479436.15.peg.1766 or 479436.15.peg.251 or 479436.15.peg.632 or 479436.15.peg.1664

103. L-phenylalanine reversible transport via proton symport
   H+ [extracellular space] + L-phenylalanine [extracellular space] <-> H+ [cytosol] + L-phenylalanine [cytosol]

104. pimelate transport via diffusion, reversible
   Pimelate [extracellular space] <-> Pimelate [cytosol]
   Genes: 479436.15.peg.982

105. Transport of Orthophosphate
   H+ [extracellular space] + phosphate [extracellular space] <-> H+ [cytosol] + phosphate [cytosol]
   Genes: 479436.15.peg.1346

106. Propionate transport via proton symport reversible
   H+ [cytosol] + propionate [cytosol] <-> H+ [extracellular space] + propionate [extracellular space]

107. Diphosphate export via proton symport
   H+ [cytosol] + Diphosphate [cytosol] -> H+ [extracellular space] + Diphosphate [extracellular space]
   Genes: 479436.15.peg.1346

108. proline transporter
   Sodium [extracellular space] + L-proline [extracellular space] <-> Sodium [cytosol] + L-proline [cytosol]
   Genes: 479436.15.peg.1380

109. putrescine/ornithine antiporter
   Ornithine [cytosol] + Putrescine [extracellular space] <-> Ornithine [extracellular space] + Putrescine [cytosol]
   Genes: 479436.15.peg.1554

110. putrescine transport in via proton symport
   H+ [extracellular space] + Putrescine [extracellular space] -> H+ [cytosol] + Putrescine [cytosol]
   Genes: 479436.15.peg.1554

111. Transport of Pyridoxal
   Pyridoxal [extracellular space] <-> Pyridoxal [cytosol]

112. Ubiquinone-8 uptake via ABC transporter
   ATP [cytosol] + H2O [cytosol] + Ubiquinone-8 [extracellular space] -> ADP [cytosol] + H+ [cytosol] + phosphate [cytosol] + Ubiquinone-8 [cytosol]

113. salicin transport via PEP:Pyr PTS
   Phosphoenolpyruvate [cytosol] + Salicin [extracellular space] -> pyruvate [cytosol] + Salicin 6-phosphate [cytosol]
   Genes: 479436.15.peg.1561 and 479436.15.peg.1562

114. D sorbitol transport via PEPPyr PTS
   Phosphoenolpyruvate [cytosol] + D-glucitol [extracellular space] -> pyruvate [cytosol] + D-Sorbitol 6-phosphate [cytosol]
   Genes: 479436.15.peg.1561 and 479436.15.peg.1562

115. L-serine reversible transport via proton symport
   H+ [extracellular space] + L-serine [extracellular space] <-> H+ [cytosol] + L-serine [cytosol]
   Genes: 479436.15.peg.1615

116. sulfate transport in via proton symport
   H+ [extracellular space] + sulfate [extracellular space] <-> H+ [cytosol] + sulfate [cytosol]
   Genes: 479436.15.peg.837

117. Succintate transport via proton symport (3 H)
   3 H+ [extracellular space] + Succinate [extracellular space] -> 3 H+ [cytosol] + Succinate [cytosol]
   Genes: 479436.15.peg.716

118. succinate transport via proton symport
   H+ [extracellular space] + Succinate [extracellular space] <-> H+ [cytosol] + Succinate [cytosol]

119. sucrose transport via PEP:Pyr PTS
   Phosphoenolpyruvate [cytosol] + Sucrose [extracellular space] -> pyruvate [cytosol] + Sucrose 6-phosphate [cytosol]
   Genes: 479436.15.peg.1561 and 479436.15.peg.1562

120. sulfoacetate transport via ABC system
   ATP [cytosol] + H2O [cytosol] + sulfoacetate [extracellular space] -> ADP [cytosol] + H+ [cytosol] + phosphate [cytosol] + sulfoacetate [cytosol]
   Genes: 479436.15.peg.1676

121. taurine transport via ABC system, EC 3.6.3.36
   ATP [cytosol] + H2O [cytosol] + Taurine [extracellular space] -> ADP [cytosol] + H+ [cytosol] + phosphate [cytosol] + Taurine [cytosol]
   Genes: 479436.15.peg.1676

122. Thiamine Transport in via Proton Antiport
   H+ [cytosol] + Thiamin [extracellular space] <-> H+ [extracellular space] + Thiamin [cytosol]
   Genes: 479436.15.peg.1783

123. L-threonine reversible transport via proton symport
   H+ [extracellular space] + L-threonine [extracellular space] <-> H+ [cytosol] + L-threonine [cytosol]

124. trehalose transport via PEP:Pyr PTS, EC 2.7.1.69
   Phosphoenolpyruvate [cytosol] + Trehalose [extracellular space] -> pyruvate [cytosol] + alpha,alpha-Trehalose 6-phosphate [cytosol]
   Genes: 479436.15.peg.1561 and 479436.15.peg.1562

125. L-tyrosine reversible transport via proton symport
   H+ [extracellular space] + L-tyrosine [extracellular space] <-> H+ [cytosol] + L-tyrosine [cytosol]

126. uracil transport in via proton symport reversible
   H+ [extracellular space] + uracil [extracellular space] <-> H+ [cytosol] + uracil [cytosol]
   Genes: 479436.15.peg.347 or 479436.15.peg.1783

127. L-valine transport via ABC system
   ATP [cytosol] + H2O [cytosol] + L-valine [extracellular space] -> ADP [cytosol] + H+ [cytosol] + phosphate [cytosol] + L-valine [cytosol]
   Genes: 479436.15.peg.660 or 479436.15.peg.662 or 479436.15.peg.664 or 479436.15.peg.661 or 479436.15.peg.663

128. L-valine reversible transport via proton symport
   H+ [extracellular space] + L-valine [extracellular space] <-> H+ [cytosol] + L-valine [cytosol]
   Genes: 479436.15.peg.1581

129. zinc transport via ABC system, EC 3.6.3.5
   ATP [cytosol] + H2O [cytosol] + Zinc [extracellular space] -> ADP [cytosol] + H+ [cytosol] + phosphate [cytosol] + Zinc [cytosol]
   Genes: 479436.15.peg.238 and 479436.15.peg.239 and 479436.15.peg.237

130. Major Facilitator (Mfs) Tcdb:2.A.18.6.3
   L-glutamate(1-) [extracellular space] + Sodium [extracellular space] -> L-glutamate(1-) [cytosol] + Sodium [cytosol]
   Genes: 479436.15.peg.624 or 479436.15.peg.1591

131. Major Facilitator(MFS) TCDB:2.A.1.14.6
   Chloride [extracellular space] <-> Chloride [cytosol]
   Genes: 479436.15.peg.685

132. Copper transport via ABC system, EC 3.6.3.4
   ATP [cytosol] + Cu2+ [extracellular space] + H2O [cytosol] -> ADP [cytosol] + Cu2+ [cytosol] + H+ [cytosol] + phosphate [cytosol]
   Genes: 479436.15.peg.1767 or 479436.15.peg.569 or 479436.15.peg.1766 or 479436.15.peg.251 or 479436.15.peg.632 or 479436.15.peg.1664

133. Copper export via ATPase, EC 3.6.3, 3.6.3.4
   ATP [cytosol] + Cu2+ [cytosol] + H2O [cytosol] -> ADP [cytosol] + Cu2+ [extracellular space] + H+ [cytosol] + phosphate [cytosol]
   Genes: 479436.15.peg.1767 or 479436.15.peg.569 or 479436.15.peg.1766 or 479436.15.peg.251 or 479436.15.peg.632 or 479436.15.peg.1664

134. magnesium transport via ABC system, EC 3.6.3.2
   ATP [cytosol] + H2O [cytosol] + magnesium [extracellular space] -> ADP [cytosol] + H+ [cytosol] + magnesium [cytosol] + phosphate [cytosol]

135. magnesium transport in/out via permease (no H+)
   magnesium [cytosol] <-> magnesium [extracellular space]
   Genes: 479436.15.peg.1663

136. nitrite transport in via proton symport, reversible
   H+ [extracellular space] + Nitrite [extracellular space] <-> H+ [cytosol] + Nitrite [cytosol]
   Genes: 479436.15.peg.218

137. nitrate transport in via nitrite antiport
   Nitrite [cytosol] + Nitrate [extracellular space] -> Nitrite [extracellular space] + Nitrate [cytosol]

138. D-ribose transport out via ABC system
   ATP [cytosol] + H2O [cytosol] + D-ribose [cytosol] -> ADP [cytosol] + H+ [cytosol] + phosphate [cytosol] + D-ribose [extracellular space]
   Genes: 479436.15.peg.104 and 479436.15.peg.106 and 479436.15.peg.105 and 479436.15.peg.107

139. D-ribose transport via ABC system, EC 3.6.3.17
   ATP [cytosol] + H2O [cytosol] + D-ribose [extracellular space] -> ADP [cytosol] + H+ [cytosol] + phosphate [cytosol] + D-ribose [cytosol]
   Genes: 479436.15.peg.104 and 479436.15.peg.106 and 479436.15.peg.105 and 479436.15.peg.107